Reactions with no subsystem in Lysobacter capsici (part 1 of 2)
Subsystem of KBase model GCF_001442785.1, a genome-scale metabolic model of Lysobacter capsici. It holds 215 reactions and 201 genes.

1. FACOAL160(ISO), EC 6.2.1.3
   ATP + CoA + fa6 → PPi + AMP + fa6coa  (cytosol)
   Genes: LC55x_RS22295 and LC55x_RS12120 and LC55x_RS15705 and LC55x_RS12085 and LC55x_RS12115 and LC55x_RS11230 and LC55x_RS02875 and LC55x_RS24155

2. isohexadecanoyl-1-acylglycerol-3-phosphate O-acyltransferase, EC 2.3.1.51
   fa6coa + 1-isohexadecanoyl-sn-glycerol 3-phosphate → CoA + H+ + 1,2-diisohexadecanoyl-sn-glycerol 3-phosphate  (cytosol)
   Genes: LC55x_RS03835 and LC55x_RS00805

3. isohexadecanoyl-phosphatidate cytidylyltransferase, EC 2.7.7.41
   CTP + 1,2-diisohexadecanoyl-sn-glycerol 3-phosphate ⇌ PPi + H+ + CDP-1,2-diisohexadecanoylglycerol  (cytosol)
   Genes: LC55x_RS03840 and LC55x_RS08365

4. isohexadecanoyl-CDPdiacylglycerol-serine O-phosphatidyltransferase, EC 2.7.8.8
   L-Serine + CDP-1,2-diisohexadecanoylglycerol → CMP + 2 H+ + Diisohexadecanoylphosphatidylserine  (cytosol)
   Genes: LC55x_RS16755 and LC55x_RS19360 and LC55x_RS10700

5. isohexadecanoyl-phosphatidylserine decarboxylase, EC 4.1.1.65
   2 H+ + Diisohexadecanoylphosphatidylserine ⇌ CO2 + Diisohexadecanoylphosphatidylethanolamine  (cytosol)
   Genes: LC55x_RS13640

6. isohexadecanoyl-CDPdiacylglycerol:sn-glycerol-3-phosphate 3-phosphatidyltransferase, EC 2.7.8.5
   Glycerol-3-phosphate + CDP-1,2-diisohexadecanoylglycerol ⇌ CMP + Diisohexadecanoylphosphatidylglycerophosphate  (cytosol)
   Genes: LC55x_RS03805 and LC55x_RS09795

7. isohexadecanoyl-Diacylglycerol kinase, EC 2.7.1.107
   ATP + 1,2-Diisohexadecanoyl-sn-glycerol ⇌ ADP + 1,2-diisohexadecanoyl-sn-glycerol 3-phosphate  (cytosol)
   Genes: LC55x_RS18310

8. isohexadecanoyl-glycerol-3-phosphate O-acyltransferase, EC 2.3.1.15
   Glycerol-3-phosphate + fa6coa → CoA + 1-isohexadecanoyl-sn-glycerol 3-phosphate  (cytosol)
   Genes: LC55x_RS19915

9. 14-methyl-pentadecanoyl-ACP:[acyl-carrier-protein] transferase, EC 2.3.1.0
   CoA + 2 H+ + 14-methyl-pentadecanoyl-ACP ⇌ fa6coa + ACP  (cytosol)
   Genes: LC55x_RS12100 and LC55x_RS15410

10. [Acyl-carrier-protein] acetyltransferase
   CoA + Myristoyl-ACP ⇌ Myristoyl-CoA + ACP  (cytosol)
   Genes: LC55x_RS12100 and LC55x_RS15410

11. myristoyl-glycerol-3-phosphate O-acyltransferase, EC 2.3.1.15
   Glycerol-3-phosphate + Myristoyl-CoA → CoA + 1-tetradecanoyl-sn-glycerol 3-phosphate  (cytosol)
   Genes: LC55x_RS19915

12. myristoyl-1-acylglycerol-3-phosphate O-acyltransferase, EC 2.3.1.51
   H+ + Myristoyl-CoA + 1-tetradecanoyl-sn-glycerol 3-phosphate → CoA + 1,2-ditetradecanoyl-sn-glycerol 3-phosphate  (cytosol)
   Genes: LC55x_RS03835 and LC55x_RS00805

13. stearyl-ACP:[acyl-carrier-protein] transferase, EC 2.3.1.3
   CoA + H+ + Octodecanoyl-ACP ⇌ strcoa + ACP  (cytosol)
   Genes: LC55x_RS12100 and LC55x_RS15410

14. stearoyl-1-acylglycerol-3-phosphate O-acyltransferase, EC 2.3.1.51
   H+ + strcoa + 1-octadecanoyl-sn-glycerol 3-phosphate → CoA + 1,2-dioctadecanoyl-sn-glycerol 3-phosphate  (cytosol)
   Genes: LC55x_RS03835 and LC55x_RS00805

15. 13-methyl-tetra-decanoyl-ACP:[acyl-carrier-protein] transferase, EC 2.3.1.0
   CoA + 2 H+ + 13-methyl-tetra-decanoyl-ACP ⇌ fa3coa + ACP  (cytosol)
   Genes: LC55x_RS12100 and LC55x_RS15410

16. isopentadecanoyl-glycerol-3-phosphate O-acyltransferase, EC 2.3.1.15
   Glycerol-3-phosphate + fa3coa → CoA + 1-isopentadecanoyl-sn-glycerol 3-phosphate  (cytosol)
   Genes: LC55x_RS19915

17. isopentadecanoyl-1-acylglycerol-3-phosphate O-acyltransferase, EC 2.3.1.51
   fa3coa + 1-isopentadecanoyl-sn-glycerol 3-phosphate → CoA + H+ + 1,2-diisopentadecanoyl-sn-glycerol 3-phosphate  (cytosol)
   Genes: LC55x_RS03835 and LC55x_RS00805

18. isopentadecanoyl-Diacylglycerol kinase, EC 2.7.1.107
   ATP + 1,2-Diisopentadecanoyl-sn-glycerol ⇌ ADP + 1,2-diisopentadecanoyl-sn-glycerol 3-phosphate  (cytosol)
   Genes: LC55x_RS18310

19. isopentadecanoyl-phosphatidate cytidylyltransferase, EC 2.7.7.41
   CTP + 1,2-diisopentadecanoyl-sn-glycerol 3-phosphate ⇌ PPi + H+ + CDP-1,2-diisopentadecanoylglycerol  (cytosol)
   Genes: LC55x_RS03840 and LC55x_RS08365

20. isopentadecanoyl-CDPdiacylglycerol:sn-glycerol-3-phosphate 3-phosphatidyltransferase, EC 2.7.8.5
   Glycerol-3-phosphate + CDP-1,2-diisopentadecanoylglycerol ⇌ CMP + Diisopentadecanoylphosphatidylglycerophosphate  (cytosol)
   Genes: LC55x_RS03805 and LC55x_RS09795

21. isopentadecanoyl-CDPdiacylglycerol-serine O-phosphatidyltransferase, EC 2.7.8.8
   L-Serine + CDP-1,2-diisopentadecanoylglycerol → CMP + 2 H+ + Diisopentadecanoylphosphatidylserine  (cytosol)
   Genes: LC55x_RS16755 and LC55x_RS19360 and LC55x_RS10700

22. isopentadecanoyl-phosphatidylserine decarboxylase, EC 4.1.1.65
   2 H+ + Diisopentadecanoylphosphatidylserine ⇌ CO2 + Diisopentadecanoylphosphatidylethanolamine  (cytosol)
   Genes: LC55x_RS13640

23. 2-methylbutanoyl-CoA:[acyl-carrier-protein] transferase, EC 2.3.1.0
   2-Methylbutyryl-CoA + ACP ⇌ CoA + H+ + 2-methylbutyryl-ACP  (cytosol)
   Genes: LC55x_RS12100 and LC55x_RS15410

24. 4-methyl-3-oxo-hexanoyl-ACP:malonyl-[acyl-carrier-protein] C-acyltransferase (decarboxylating), EC 2.3.1.0
   Malonyl-acyl-carrierprotein- + 2-methylbutyryl-ACP → CO2 + ACP + 4-methyl-3-oxo-hexanoyl-ACP  (cytosol)
   Genes: LC55x_RS24415 and LC55x_RS15390 and LC55x_RS15415

25. 2-methylpropionyl-CoA:[acyl-carrier-protein] transferase, EC 2.3.1.0
   Isobutyryl-CoA + ACP ⇌ CoA + H+ + isobutyryl-ACP  (cytosol)
   Genes: LC55x_RS12100 and LC55x_RS15410

26. 2-methylpropionyl-ACP:malonyl-[acyl-carrier-protein] C-acyltransferase (decarboxylating), EC 2.3.1.0
   Malonyl-acyl-carrierprotein- + isobutyryl-ACP → CO2 + ACP + 4-methyl-3-oxo-pentanoyl-ACP  (cytosol)
   Genes: LC55x_RS24415 and LC55x_RS15390 and LC55x_RS15415

27. 14-methyl-hexa-decanoyl-ACP:[acyl-carrier-protein] transferase, EC 2.3.1.0
   CoA + 2 H+ + 14-methyl-hexa-decanoyl-ACP ⇌ fa12coa + ACP  (cytosol)
   Genes: LC55x_RS12100 and LC55x_RS15410

28. anteisoheptadecanoyl-1-acylglycerol-3-phosphate O-acyltransferase, EC 2.3.1.51
   fa12coa + 1-anteisoheptadecanoyl-sn-glycerol 3-phosphate → CoA + H+ + 1,2-dianteisoheptadecanoyl-sn-glycerol 3-phosphate  (cytosol)
   Genes: LC55x_RS03835 and LC55x_RS00805

29. anteisoheptadecanoyl-Diacylglycerol kinase, EC 2.7.1.107
   ATP + 1,2-Dianteisoheptadecanoyl-sn-glycerol ⇌ ADP + 1,2-dianteisoheptadecanoyl-sn-glycerol 3-phosphate  (cytosol)
   Genes: LC55x_RS18310

30. anteisoheptadecanoyl-phosphatidate cytidylyltransferase, EC 2.7.7.41
   CTP + 1,2-dianteisoheptadecanoyl-sn-glycerol 3-phosphate ⇌ PPi + H+ + CDP-1,2-dianteisoheptadecanoylglycerol  (cytosol)
   Genes: LC55x_RS03840 and LC55x_RS08365

31. anteisoheptadecanoyl-CDPdiacylglycerol-serine O-phosphatidyltransferase, EC 2.7.8.8
   L-Serine + CDP-1,2-dianteisoheptadecanoylglycerol → CMP + 2 H+ + Dianteisoheptadecanoylphosphatidylserine  (cytosol)
   Genes: LC55x_RS16755 and LC55x_RS19360 and LC55x_RS10700

32. anteisoheptadecanoyl-phosphatidylserine decarboxylase, EC 4.1.1.65
   2 H+ + Dianteisoheptadecanoylphosphatidylserine ⇌ CO2 + Dianteisoheptadecanoylphosphatidylethanolamine  (cytosol)
   Genes: LC55x_RS13640

33. GramNegativeBiomass auto biomass
   35.5403 H2O + 40.1102 ATP + 0.00309647 NAD + 0.00309647 NADP + 0.00309647 CoA + 0.00309647 FAD + 0.00309647 Pyridoxal phosphate + 0.00309647 S-Adenosyl-L-methionine + 0.219088 L-Glutamate + 0.00309647 Heme + 0.00309647 Mn2+ + 0.50987 Glycine + 0.00309647 Zn2+ + 0.427934 L-Alanine + 0.135407 GTP + 0.285438 L-Lysine + 0.200831 L-Aspartate + 0.00309647 GSH + 0.00309647 Sulfate + 0.246697 L-Arginine + 0.0841036 CTP + 0.219088 L-Glutamine + 0.179456 L-Serine + 0.00309647 TPP + 0.00309647 Cu2+ + 0.127801 L-Methionine + 0.0908319 UTP + 0.00309647 Ca2+ + 0.0472019 L-Tryptophan + 0.154519 L-Phenylalanine + 0.120677 L-Tyrosine + 0.0761465 L-Cysteine + 0.00309647 Tetrahydrofolate + 0.00309647 Cl- + 0.375389 L-Leucine + 0.0107 dATP + 0.00309647 Putrescine + 0.0792636 L-Histidine + 0.184355 L-Proline + 0.200831 L-Asparagine + 0.00309647 Co2+ + 0.352233 L-Valine + 0.211073 L-Threonine + 0.00309647 Calomide + 0.00309647 10-Formyltetrahydrofolate + 0.00309647 K+ + 0.00309647 Riboflavin + 0.0213359 dGTP + 0.00309647 Mg + 0.00309647 Spermidine + 0.241799 L-Isoleucine + 0.00309647 5-Methyltetrahydrofolate + 0.0213359 dCTP + 0.0107 TTP + 0.00309647 Siroheme + 0.0250106 Bactoprenyl diphosphate + 0.00309647 Fe2+ + 0.00309647 fe3 + 0.00309647 ACP + 0.00309647 2-Demethylmenaquinone 8 + 0.0250106 core oligosaccharide lipid A + 0.00309647 Menaquinone 8 + 0.010648 phosphatidylethanolamine dioctadecanoyl + 0.010648 Phosphatidylglycerol dioctadecanoyl + 0.00309647 Ubiquinone-8 + 0.0250106 Peptidoglycan polymer (n subunits) + 0.010648 Diisoheptadecanoylphosphatidylethanolamine + 0.010648 Dianteisoheptadecanoylphosphatidylethanolamine + 0.010648 Diisoheptadecanoylphosphatidylglycerol + 0.010648 Dianteisoheptadecanoylphosphatidylglycerol + 0.010648 Stearoylcardiolipin (B. subtilis) + 0.010648 Isoheptadecanoylcardiolipin (B. subtilis) + 0.010648 Anteisoheptadecanoylcardiolipin (B. subtilis) + Protein biosynthesis + DNA replication + RNA transcription → 40 ADP + 39.9969 Phosphate + 0.48459 PPi + 40 H+ + 0.00309647 Dimethylbenzimidazole + 0.00309647 Cobinamide + Biomass + 0.00309647 apo-ACP + 0.0250106 Peptidoglycan polymer (n-1 subunits)  (cytosol)

34. Peptidoglycan subunit synthesis
   Undecaprenyl-diphospho-N-acetylmuramoyl--N-acetylglucosamine-L-ala-D-glu-meso-2-6-diaminopimeloyl-D-ala-D-ala + Peptidoglycan polymer (n-1 subunits) ⇌ Bactoprenyl diphosphate + Peptidoglycan polymer (n subunits)  (cytosol)
   Genes: LC55x_RS04595 and LC55x_RS13740 and LC55x_RS18505

35. anteisoheptadecanoyl-CDPdiacylglycerol:sn-glycerol-3-phosphate 3-phosphatidyltransferase, EC 2.7.8.5
   Glycerol-3-phosphate + CDP-1,2-dianteisoheptadecanoylglycerol ⇌ CMP + Dianteisoheptadecanoylphosphatidylglycerophosphate  (cytosol)
   Genes: LC55x_RS03805 and LC55x_RS09795

36. anteisoheptadecanoyl-Phosphatidylglycerophosphate phosphohydrolase, EC 3.1.3.27
   H2O + Dianteisoheptadecanoylphosphatidylglycerophosphate → Phosphate + H+ + Dianteisoheptadecanoylphosphatidylglycerol  (cytosol)

37. anteisoheptadecanoyl-cardiolipin synthase
   2 Dianteisoheptadecanoylphosphatidylglycerol ⇌ Glycerol + Anteisoheptadecanoylcardiolipin (B. subtilis)  (cytosol)
   Genes: LC55x_RS00075 and LC55x_RS06850

38. stearoyl-cardiolipin synthase
   2 Phosphatidylglycerol dioctadecanoyl ⇌ Glycerol + Stearoylcardiolipin (B. subtilis)  (cytosol)
   Genes: LC55x_RS00075 and LC55x_RS06850

39. isoheptadecanoyl-cardiolipin synthase
   2 Diisoheptadecanoylphosphatidylglycerol ⇌ Glycerol + Isoheptadecanoylcardiolipin (B. subtilis)  (cytosol)
   Genes: LC55x_RS00075 and LC55x_RS06850

40. myristoyl-cardiolipin synthase
   2 Phosphatidylglycerol ditetradecanoyl ⇌ Glycerol + Myristoylcardiolipin (B. subtilis)  (cytosol)
   Genes: LC55x_RS00075 and LC55x_RS06850

41. isohexadecanoyl-cardiolipin synthase
   2 Diisohexadecanoylphosphatidylglycerol ⇌ Glycerol + Isohexadecanoylcardiolipin (B. subtilis)  (cytosol)
   Genes: LC55x_RS00075 and LC55x_RS06850

42. isopentadecanoyl-cardiolipin synthase
   2 Diisopentadecanoylphosphatidylglycerol ⇌ Glycerol + Isopentadecanoylcardiolipin (B. subtilis)  (cytosol)
   Genes: LC55x_RS00075 and LC55x_RS06850

43. palmitoyl-cardiolipin synthase
   2 Phosphatidylglycerol dihexadecanoyl ⇌ Glycerol + Palmitoylcardiolipin (B. subtilis)  (cytosol)
   Genes: LC55x_RS00075 and LC55x_RS06850

44. isotetradecanoyl-cardiolipin synthase
   2 Diisotetradecanoylphosphatidylglycerol ⇌ Glycerol + Isotetradecanoylcardiolipin (B. subtilis)  (cytosol)
   Genes: LC55x_RS00075 and LC55x_RS06850

45. anteisopentadecanoyl-cardiolipin synthase
   2 Dianteisopentadecanoylphosphatidylglycerol ⇌ Glycerol + Anteisopentadecanoylcardiolipin (B. subtilis)  (cytosol)
   Genes: LC55x_RS00075 and LC55x_RS06850

46. anteisoheptadecanoyl-glycerol-3-phosphate O-acyltransferase, EC 2.3.1.15
   Glycerol-3-phosphate + fa12coa → CoA + 1-anteisoheptadecanoyl-sn-glycerol 3-phosphate  (cytosol)
   Genes: LC55x_RS19915

47. 12-methyl-tetra-decanoyl-ACP:[acyl-carrier-protein] transferase, EC 2.3.1.0
   CoA + 2 H+ + 12-methyl-tetra-decanoyl-ACP ⇌ fa4coa + ACP  (cytosol)
   Genes: LC55x_RS12100 and LC55x_RS15410

48. anteisopentadecanoyl-glycerol-3-phosphate O-acyltransferase, EC 2.3.1.15
   Glycerol-3-phosphate + fa4coa → CoA + 1-anteisopentadecanoyl-sn-glycerol 3-phosphate  (cytosol)
   Genes: LC55x_RS19915

49. anteisopentadecanoyl-1-acylglycerol-3-phosphate O-acyltransferase, EC 2.3.1.51
   fa4coa + 1-anteisopentadecanoyl-sn-glycerol 3-phosphate → CoA + H+ + 1,2-dianteisopentadecanoyl-sn-glycerol 3-phosphate  (cytosol)
   Genes: LC55x_RS03835 and LC55x_RS00805

50. anteisopentadecanoyl-phosphatidate cytidylyltransferase, EC 2.7.7.41
   CTP + 1,2-dianteisopentadecanoyl-sn-glycerol 3-phosphate ⇌ PPi + H+ + CDP-1,2-dianteisopentadecanoylglycerol  (cytosol)
   Genes: LC55x_RS03840 and LC55x_RS08365

51. anteisopentadecanoyl-CDPdiacylglycerol-serine O-phosphatidyltransferase, EC 2.7.8.8
   L-Serine + CDP-1,2-dianteisopentadecanoylglycerol → CMP + 2 H+ + Dianteisopentadecanoylphosphatidylserine  (cytosol)
   Genes: LC55x_RS16755 and LC55x_RS19360 and LC55x_RS10700

52. anteisopentadecanoyl-phosphatidylserine decarboxylase, EC 4.1.1.65
   2 H+ + Dianteisopentadecanoylphosphatidylserine ⇌ CO2 + Dianteisopentadecanoylphosphatidylethanolamine  (cytosol)
   Genes: LC55x_RS13640

53. anteisopentadecanoyl-CDPdiacylglycerol:sn-glycerol-3-phosphate 3-phosphatidyltransferase, EC 2.7.8.5
   Glycerol-3-phosphate + CDP-1,2-dianteisopentadecanoylglycerol ⇌ CMP + Dianteisopentadecanoylphosphatidylglycerophosphate  (cytosol)
   Genes: LC55x_RS03805 and LC55x_RS09795

54. anteisopentadecanoyl-Diacylglycerol kinase, EC 2.7.1.107
   ATP + 1,2-Dianteisopentadecanoyl-sn-glycerol ⇌ ADP + 1,2-dianteisopentadecanoyl-sn-glycerol 3-phosphate  (cytosol)
   Genes: LC55x_RS18310

55. 12-methyl-tridecanoyl-ACP:[acyl-carrier-protein] transferase, EC 2.3.1.0
   CoA + 2 H+ + 12-methyl-tridecanoyl-ACP ⇌ fa1coa + ACP  (cytosol)
   Genes: LC55x_RS12100 and LC55x_RS15410

56. isotetradecanoyl-1-acylglycerol-3-phosphate O-acyltransferase, EC 2.3.1.51
   fa1coa + 1-isotetradecanoyl-sn-glycerol 3-phosphate → CoA + H+ + 1,2-diisotetradecanoyl-sn-glycerol 3-phosphate  (cytosol)
   Genes: LC55x_RS03835 and LC55x_RS00805

57. isotetradecanoyl-phosphatidate cytidylyltransferase, EC 2.7.7.41
   CTP + 1,2-diisotetradecanoyl-sn-glycerol 3-phosphate ⇌ PPi + H+ + CDP-1,2-diisotetradecanoylglycerol  (cytosol)
   Genes: LC55x_RS03840 and LC55x_RS08365

58. isotetradecanoyl-CDPdiacylglycerol-serine O-phosphatidyltransferase, EC 2.7.8.8
   L-Serine + CDP-1,2-diisotetradecanoylglycerol → CMP + 2 H+ + Diisotetradecanoylphosphatidylserine  (cytosol)
   Genes: LC55x_RS16755 and LC55x_RS19360 and LC55x_RS10700

59. isotetradecanoyl-phosphatidylserine decarboxylase, EC 4.1.1.65
   2 H+ + Diisotetradecanoylphosphatidylserine ⇌ CO2 + Diisotetradecanoylphosphatidylethanolamine  (cytosol)
   Genes: LC55x_RS13640

60. isotetradecanoyl-CDPdiacylglycerol:sn-glycerol-3-phosphate 3-phosphatidyltransferase, EC 2.7.8.5
   Glycerol-3-phosphate + CDP-1,2-diisotetradecanoylglycerol ⇌ CMP + Diisotetradecanoylphosphatidylglycerophosphate  (cytosol)
   Genes: LC55x_RS03805 and LC55x_RS09795

61. isotetradecanoyl-Diacylglycerol kinase, EC 2.7.1.107
   ATP + 1,2-Diisotetradecanoyl-sn-glycerol ⇌ ADP + 1,2-diisotetradecanoyl-sn-glycerol 3-phosphate  (cytosol)
   Genes: LC55x_RS18310

62. isotetradecanoyl-glycerol-3-phosphate O-acyltransferase, EC 2.3.1.15
   Glycerol-3-phosphate + fa1coa → CoA + 1-isotetradecanoyl-sn-glycerol 3-phosphate  (cytosol)
   Genes: LC55x_RS19915

63. 15-methyl-hexa-decanoyl-ACP:[acyl-carrier-protein] transferase, EC 2.3.1.0
   CoA + 2 H+ + 15-methyl-hexa-decanoyl-ACP ⇌ fa11coa + ACP  (cytosol)
   Genes: LC55x_RS12100 and LC55x_RS15410

64. isoheptadecanoyl-glycerol-3-phosphate O-acyltransferase, EC 2.3.1.15
   Glycerol-3-phosphate + fa11coa → CoA + 1-isoheptadecanoyl-sn-glycerol 3-phosphate  (cytosol)
   Genes: LC55x_RS19915

65. isoheptadecanoyl-1-acylglycerol-3-phosphate O-acyltransferase, EC 2.3.1.51
   fa11coa + 1-isoheptadecanoyl-sn-glycerol 3-phosphate → CoA + H+ + 1,2-diisoheptadecanoyl-sn-glycerol 3-phosphate  (cytosol)
   Genes: LC55x_RS03835 and LC55x_RS00805

66. isoheptadecanoyl-Diacylglycerol kinase, EC 2.7.1.107
   ATP + 1,2-Diisoheptadecanoyl-sn-glycerol ⇌ ADP + 1,2-diisoheptadecanoyl-sn-glycerol 3-phosphate  (cytosol)
   Genes: LC55x_RS18310

67. isoheptadecanoyl-phosphatidate cytidylyltransferase, EC 2.7.7.41
   CTP + 1,2-diisoheptadecanoyl-sn-glycerol 3-phosphate ⇌ PPi + H+ + CDP-1,2-diisoheptadecanoylglycerol  (cytosol)
   Genes: LC55x_RS03840 and LC55x_RS08365

68. isoheptadecanoyl-CDPdiacylglycerol-serine O-phosphatidyltransferase, EC 2.7.8.8
   L-Serine + CDP-1,2-diisoheptadecanoylglycerol → CMP + 2 H+ + Diisoheptadecanoylphosphatidylserine  (cytosol)
   Genes: LC55x_RS16755 and LC55x_RS19360 and LC55x_RS10700

69. isoheptadecanoyl-phosphatidylserine decarboxylase, EC 4.1.1.65
   2 H+ + Diisoheptadecanoylphosphatidylserine ⇌ CO2 + Diisoheptadecanoylphosphatidylethanolamine  (cytosol)
   Genes: LC55x_RS13640

70. isoheptadecanoyl-CDPdiacylglycerol:sn-glycerol-3-phosphate 3-phosphatidyltransferase, EC 2.7.8.5
   Glycerol-3-phosphate + CDP-1,2-diisoheptadecanoylglycerol ⇌ CMP + Diisoheptadecanoylphosphatidylglycerophosphate  (cytosol)
   Genes: LC55x_RS03805 and LC55x_RS09795

71. isoheptadecanoyl-Phosphatidylglycerophosphate phosphohydrolase, EC 3.1.3.27
   H2O + Diisoheptadecanoylphosphatidylglycerophosphate → Phosphate + H+ + Diisoheptadecanoylphosphatidylglycerol  (cytosol)

72. 3-methylbutanoyl-CoA:[acyl-carrier-protein] transferase, EC 2.3.1.0
   Isovaleryl-CoA + ACP ⇌ CoA + H+ + isovaleryl-ACP  (cytosol)
   Genes: LC55x_RS12100 and LC55x_RS15410

73. 3-methylbutanoyl-ACP:malonyl-[acyl-carrier-protein] C-acyltransferase (decarboxylating), EC 2.3.1.0
   Malonyl-acyl-carrierprotein- + isovaleryl-ACP → CO2 + ACP + 5-methyl-3-oxo-hexanoyl-ACP  (cytosol)
   Genes: LC55x_RS24415 and LC55x_RS15390 and LC55x_RS15415

74. 5-methyl-3-oxo-hexanoyl-ACP:NADP+ oxidoreductase, EC 1.1.1.0
   NADPH + H+ + 5-methyl-3-oxo-hexanoyl-ACP ⇌ NADP + 5-methyl-3-hydroxy-hexanoyl-ACP  (cytosol)
   Genes: LC55x_RS15400 and LC55x_RS24440 and LC55x_RS15405 and LC55x_RS24355 and LC55x_RS12465 and LC55x_RS00830 and LC55x_RS06865 and LC55x_RS10060 and LC55x_RS03505 and LC55x_RS18850 and LC55x_RS06710

75. 5-methyl-3-hydroxy-hexanoyl-ACP hydro-lyase, EC 4.2.1.0
   5-methyl-3-hydroxy-hexanoyl-ACP → H2O + 5-methyl-trans-hex-2-enoyl-ACP  (cytosol)

76. 5-methyl-trans-hex-2-enoyl-ACP:NAD+ oxidoreductase (A-specific), EC 1.3.1.0
   NADH + H+ + 5-methyl-trans-hex-2-enoyl-ACP → NAD + 5-methyl-hexanoyl-ACP  (cytosol)

77. 5-methyl-hexanoyl-ACP:malonyl-[acyl-carrier-protein] C-acyltransferase (decarboxylating), EC 2.3.1.0
   Malonyl-acyl-carrierprotein- + 5-methyl-hexanoyl-ACP → CO2 + ACP + 7-methyl-3-oxo-octanoyl-ACP  (cytosol)
   Genes: LC55x_RS24415 and LC55x_RS15390 and LC55x_RS15415

78. 7-methyl-3-oxo-octanoyl-ACP:NADP+ oxidoreductase, EC 1.1.1.0
   NADPH + H+ + 7-methyl-3-oxo-octanoyl-ACP ⇌ NADP + 7-methyl-3-hydroxy-octanoyl-ACP  (cytosol)
   Genes: LC55x_RS15400 and LC55x_RS24440 and LC55x_RS15405 and LC55x_RS24355 and LC55x_RS00830 and LC55x_RS12465 and LC55x_RS06865 and LC55x_RS10060 and LC55x_RS03505 and LC55x_RS18850 and LC55x_RS06710

79. 7-methyl-3-hydroxy-octanoyl-ACP hydro-lyase, EC 4.2.1.0
   7-methyl-3-hydroxy-octanoyl-ACP → H2O + 7-methyl-trans-oct-2-enoyl-ACP  (cytosol)

80. 7-methyl-trans-oct-2-enoyl-ACP:NADP+ oxidoreductase (A-specific), EC 1.3.1.0
   NADPH + H+ + 7-methyl-trans-oct-2-enoyl-ACP → NADP + 7-methyl-octanoyl-ACP  (cytosol)

81. 7-methyl-octanoyl-ACP:malonyl-[acyl-carrier-protein] C-acyltransferase (decarboxylating), EC 2.3.1.0
   Malonyl-acyl-carrierprotein- + 7-methyl-octanoyl-ACP → CO2 + ACP + 9-methyl-3-oxo-decanoyl-ACP  (cytosol)
   Genes: LC55x_RS24415 and LC55x_RS15390 and LC55x_RS15415

82. 9-methyl-3-oxo-decanoyl-ACP:NADP+ oxidoreductase, EC 1.1.1.0
   NADPH + H+ + 9-methyl-3-oxo-decanoyl-ACP ⇌ NADP + 9-methyl-3-hydroxy-decanoyl-ACP  (cytosol)
   Genes: LC55x_RS15400 and LC55x_RS24440 and LC55x_RS15405 and LC55x_RS24355 and LC55x_RS12465 and LC55x_RS00830 and LC55x_RS06865 and LC55x_RS10060 and LC55x_RS03505 and LC55x_RS18850 and LC55x_RS06710

83. 9-methyl-3-hydroxy-decanoyl-ACP hydro-lyase, EC 4.2.1.0
   9-methyl-3-hydroxy-decanoyl-ACP → H2O + 9-methyl-trans-dec-2-enoyl-ACP  (cytosol)

84. 9-methyl-trans-dec-2-enoyl-ACP:NAD+ oxidoreductase (A-specific), EC 1.3.1.0
   NADH + H+ + 9-methyl-trans-dec-2-enoyl-ACP → NAD + 9-methyl-decanoyl-ACP  (cytosol)

85. 9-methyl-decanoyl-ACP:malonyl-[acyl-carrier-protein] C-acyltransferase (decarboxylating), EC 2.3.1.0
   Malonyl-acyl-carrierprotein- + 9-methyl-decanoyl-ACP → CO2 + ACP + 11-methyl-3-oxo-dodecanoyl-ACP  (cytosol)
   Genes: LC55x_RS24415 and LC55x_RS15390 and LC55x_RS15415

86. 11-methyl-3-oxo-dodecanoyl-ACP:NADP+ oxidoreductase, EC 1.1.1.0
   NADPH + H+ + 11-methyl-3-oxo-dodecanoyl-ACP ⇌ NADP + 11-methyl-3-hydroxy-dodecanoyl-ACP  (cytosol)
   Genes: LC55x_RS15400 and LC55x_RS24440 and LC55x_RS15405 and LC55x_RS24355 and LC55x_RS12465 and LC55x_RS00830 and LC55x_RS06865 and LC55x_RS10060 and LC55x_RS03505 and LC55x_RS18850 and LC55x_RS06710

87. 11-methyl-3-hydroxy-dodecanoyl-ACP hydro-lyase, EC 4.2.1.0
   11-methyl-3-hydroxy-dodecanoyl-ACP → H2O + 11-methyl-trans-dodec-2-enoyl-ACP  (cytosol)

88. 11-methyl-trans-dodec-2-enoyl-ACP:NAD+ oxidoreductase (A-specific), EC 1.3.1.0
   NADH + H+ + 11-methyl-trans-dodec-2-enoyl-ACP → NAD + 11-methyl-dodecanoyl-ACP  (cytosol)

89. 11-methyl-dodecanoyl-ACP:malonyl-[acyl-carrier-protein] C-acyltransferase (decarboxylating), EC 2.3.1.0
   Malonyl-acyl-carrierprotein- + 11-methyl-dodecanoyl-ACP → CO2 + ACP + 13-methyl-3-oxo-tetra-decanoyl-ACP  (cytosol)
   Genes: LC55x_RS24415 and LC55x_RS15390 and LC55x_RS15415

90. 13-methyl-3-oxo-tetra-decanoyl-ACP:NADP+ oxidoreductase, EC 1.1.1.0
   NADPH + H+ + 13-methyl-3-oxo-tetra-decanoyl-ACP ⇌ NADP + 13-methyl-3-hydroxy-tetra-decanoyl-ACP  (cytosol)
   Genes: LC55x_RS15400 and LC55x_RS24440 and LC55x_RS15405 and LC55x_RS24355 and LC55x_RS12465 and LC55x_RS00830 and LC55x_RS06865 and LC55x_RS10060 and LC55x_RS03505 and LC55x_RS18850 and LC55x_RS06710

91. 13-methyl-3-hydroxy-tetra-decanoyl-ACP hydro-lyase, EC 4.2.1.0
   13-methyl-3-hydroxy-tetra-decanoyl-ACP → H2O + 13-methyl-trans-tetra-dec-2-enoyl-ACP  (cytosol)

92. 13-methyl-trans-tetra-dec-2-enoyl-ACP:NAD+ oxidoreductase (A-specific), EC 1.3.1.0
   NADH + H+ + 13-methyl-trans-tetra-dec-2-enoyl-ACP → NAD + 13-methyl-tetra-decanoyl-ACP  (cytosol)

93. 13-methyl-tetra-decanoyl-ACP:malonyl-[acyl-carrier-protein] C-acyltransferase (decarboxylating), EC 2.3.1.0
   Malonyl-acyl-carrierprotein- + 13-methyl-tetra-decanoyl-ACP → CO2 + ACP + 15-methyl-3-oxo-hexa-decanoyl-ACP  (cytosol)
   Genes: LC55x_RS24415 and LC55x_RS15390 and LC55x_RS15415

94. 15-methyl-3-oxo-hexa-decanoyl-ACP:NADP+ oxidoreductase, EC 1.1.1.0
   NADPH + H+ + 15-methyl-3-oxo-hexa-decanoyl-ACP ⇌ NADP + 15-methyl-3-hydroxy-hexa-decanoyl-ACP  (cytosol)
   Genes: LC55x_RS15400 and LC55x_RS24440 and LC55x_RS15405 and LC55x_RS24355 and LC55x_RS12465 and LC55x_RS00830 and LC55x_RS06865 and LC55x_RS10060 and LC55x_RS03505 and LC55x_RS18850 and LC55x_RS06710

95. 15-methyl-3-hydroxy-hexa-decanoyl-ACP hydro-lyase, EC 4.2.1.0
   15-methyl-3-hydroxy-hexa-decanoyl-ACP → H2O + 15-methyl-trans-hexa-dec-2-enoyl-ACP  (cytosol)

96. 15-methyl-trans-hexa-dec-2-enoyl-ACP:NAD+ oxidoreductase (A-specific), EC 1.3.1.0
   NADH + H+ + 15-methyl-trans-hexa-dec-2-enoyl-ACP → NAD + 15-methyl-hexa-decanoyl-ACP  (cytosol)

97. 4-methyl-3-oxo-pentanoyl-ACP:NADP+ oxidoreductase, EC 1.1.1.0
   NADPH + H+ + 4-methyl-3-oxo-pentanoyl-ACP ⇌ NADP + 4-methyl-3-hydroxy-pentanoyl-ACP  (cytosol)
   Genes: LC55x_RS15400 and LC55x_RS24440 and LC55x_RS15405 and LC55x_RS24355 and LC55x_RS12465 and LC55x_RS00830 and LC55x_RS06865 and LC55x_RS10060 and LC55x_RS03505 and LC55x_RS18850 and LC55x_RS06710

98. 4-methyl-3-oxo-hexanoyl-ACP:NADP+ oxidoreductase, EC 1.1.1.0
   NADPH + H+ + 4-methyl-3-oxo-hexanoyl-ACP ⇌ NADP + 4-methyl-3-hydroxy-hexanoyl-ACP  (cytosol)
   Genes: LC55x_RS15400 and LC55x_RS24440 and LC55x_RS15405 and LC55x_RS24355 and LC55x_RS12465 and LC55x_RS00830 and LC55x_RS06865 and LC55x_RS10060 and LC55x_RS03505 and LC55x_RS18850 and LC55x_RS06710

99. 4-methyl-3-hydroxy-hexanoyl-ACP hydro-lyase, EC 4.2.1.0
   4-methyl-3-hydroxy-hexanoyl-ACP → H2O + 4-methyl-trans-hex-2-enoyl-ACP  (cytosol)

100. 4-methyl-trans-hex-2-enoyl-ACP:NAD+ oxidoreductase (A-specific), EC 1.3.1.0
   NADH + H+ + 4-methyl-trans-hex-2-enoyl-ACP → NAD + 4-methyl-hexanoyl-ACP  (cytosol)

101. 4-methyl-hexanoyl-ACP:malonyl-[acyl-carrier-protein] C-acyltransferase (decarboxylating), EC 2.3.1.0
   Malonyl-acyl-carrierprotein- + 4-methyl-hexanoyl-ACP → CO2 + ACP + 6-methyl-3-oxo-octanoyl-ACP  (cytosol)
   Genes: LC55x_RS24415 and LC55x_RS15390 and LC55x_RS15415

102. 6-methyl-3-oxo-octanoyl-ACP:NADP+ oxidoreductase, EC 1.1.1.0
   NADPH + H+ + 6-methyl-3-oxo-octanoyl-ACP ⇌ NADP + 6-methyl-3-hydroxy-octanoyl-ACP  (cytosol)
   Genes: LC55x_RS15400 and LC55x_RS24440 and LC55x_RS15405 and LC55x_RS24355 and LC55x_RS00830 and LC55x_RS12465 and LC55x_RS06865 and LC55x_RS10060 and LC55x_RS03505 and LC55x_RS18850 and LC55x_RS06710

103. 6-methyl-3-hydroxy-octanoyl-ACP hydro-lyase, EC 4.2.1.0
   6-methyl-3-hydroxy-octanoyl-ACP → H2O + 6-methyl-trans-oct-2-enoyl-ACP  (cytosol)

104. 6-methyl-trans-oct-2-enoyl-ACP:NAD+ oxidoreductase (A-specific), EC 1.3.1.0
   NADH + H+ + 6-methyl-trans-oct-2-enoyl-ACP → NAD + 6-methyl-octanoyl-ACP  (cytosol)

105. 6-methyl-octanoyl-ACP:malonyl-[acyl-carrier-protein] C-acyltransferase (decarboxylating), EC 2.3.1.0
   Malonyl-acyl-carrierprotein- + 6-methyl-octanoyl-ACP → CO2 + ACP + 8-methyl-3-oxo-decanoyl-ACP  (cytosol)
   Genes: LC55x_RS24415 and LC55x_RS15390 and LC55x_RS15415

106. 8-methyl-3-oxo-decanoyl-ACP:NADP+ oxidoreductase, EC 1.1.1.0
   NADPH + H+ + 8-methyl-3-oxo-decanoyl-ACP ⇌ NADP + 8-methyl-3-hydroxy-decanoyl-ACP  (cytosol)
   Genes: LC55x_RS15400 and LC55x_RS24440 and LC55x_RS15405 and LC55x_RS24355 and LC55x_RS12465 and LC55x_RS00830 and LC55x_RS06865 and LC55x_RS10060 and LC55x_RS03505 and LC55x_RS18850 and LC55x_RS06710

107. 8-methyl-3-hydroxy-decanoyl-ACP hydro-lyase, EC 4.2.1.0
   8-methyl-3-hydroxy-decanoyl-ACP → H2O + 8-methyl-trans-dec-2-enoyl-ACP  (cytosol)

108. 8-methyl-trans-dec-2-enoyl-ACP:NAD+ oxidoreductase (A-specific), EC 1.3.1.0
   NADH + H+ + 8-methyl-trans-dec-2-enoyl-ACP → NAD + 8-methyl-decanoyl-ACP  (cytosol)